A KEGG organism pathway
Organism: Phytophthora sojae (Eukaryotes > Protists > Stramenopiles > Oomycetes) (part 1 of 2)
Derived from the reference map by orthology, which does not show that the pathway is active here.

Reaction sequence 1:
1. beta-D-Glucose 6-phosphate <=> D-Glucono-1,5-lactone 6-phosphate. beta-D-Glucose 6-phosphate + NADP+ <=> D-Glucono-1,5-lactone 6-phosphate + NADPH + H+ (R02736, EC 1.1.1.363, 1.1.1.49). Catalysed by glucose-6-phosphate 1-dehydrogenase: PHYSODRAFT_250961. Alternatively: beta-D-Glucose 6-phosphate + NAD+ <=> D-Glucono-1,5-lactone 6-phosphate + NADH + H+ (R10907, EC 1.1.1.363). Catalysed by glucose-6-phosphate 1-dehydrogenase: PHYSODRAFT_250961.
2. D-Glucono-1,5-lactone 6-phosphate <=> 6-Phospho-D-gluconate. D-Glucono-1,5-lactone 6-phosphate + H2O <=> 6-Phospho-D-gluconate (R02035, EC 3.1.1.31). Catalysed by 6-phosphogluconolactonase: PHYSODRAFT_345787.
3. 6-Phospho-D-gluconate <=> D-Ribulose 5-phosphate. 6-Phospho-D-gluconate + NADP+ <=> D-Ribulose 5-phosphate + CO2 + NADPH + H+ (R01528, EC 1.1.1.44). Catalysed by 6-phosphogluconate dehydrogenase: PHYSODRAFT_557596. Alternatively: 6-Phospho-D-gluconate + NAD+ <=> D-Ribulose 5-phosphate + CO2 + NADH + H+ (R10221, EC 1.1.1.343). Catalysed by 6-phosphogluconate dehydrogenase: PHYSODRAFT_557596.
4. D-Ribulose 5-phosphate <=> D-Xylulose 5-phosphate (R01529, EC 5.1.3.1). Catalysed by ribulose-phosphate 3-epimerase: PHYSODRAFT_251615, PHYSODRAFT_251616, PHYSODRAFT_341998.
5. From the product of step 3: D-Ribulose 5-phosphate <=> D-Ribose 5-phosphate. D-Ribose 5-phosphate <=> D-Ribulose 5-phosphate (R01056, EC 5.3.1.6). Catalysed by ribose 5-phosphate isomerase A: PHYSODRAFT_532575.
6. D-Ribose 5-phosphate + D-Xylulose 5-phosphate <=> Sedoheptulose 7-phosphate + D-Glyceraldehyde 3-phosphate. Sedoheptulose 7-phosphate + D-Glyceraldehyde 3-phosphate <=> D-Ribose 5-phosphate + D-Xylulose 5-phosphate (R01641, EC 2.2.1.1). Catalysed by transketolase: PHYSODRAFT_259407.
7. Sedoheptulose 7-phosphate + D-Glyceraldehyde 3-phosphate <=> D-Erythrose 4-phosphate + D-Fructose 6-phosphate (R08575, EC 2.2.1.2). Catalysed by transaldolase: PHYSODRAFT_295949.
8. D-Erythrose 4-phosphate + D-Xylulose 5-phosphate <=> D-Fructose 6-phosphate + D-Glyceraldehyde 3-phosphate. D-Fructose 6-phosphate + D-Glyceraldehyde 3-phosphate <=> D-Erythrose 4-phosphate + D-Xylulose 5-phosphate (R01067, EC 2.2.1.1). Catalysed by transketolase: PHYSODRAFT_259407.
9. D-Fructose 6-phosphate <=> alpha-D-Glucose 6-phosphate. alpha-D-Glucose 6-phosphate <=> D-Fructose 6-phosphate (R13199, EC 5.3.1.9). Catalysed by glucose-6-phosphate isomerase: PHYSODRAFT_285564.
10. alpha-D-Glucose 6-phosphate <=> beta-D-Glucose 6-phosphate (R02739, EC 5.1.3.15, 5.3.1.9). Catalysed by glucose-6-phosphate 1-epimerase: PHYSODRAFT_333263, PHYSODRAFT_478745, PHYSODRAFT_498345, PHYSODRAFT_505323, PHYSODRAFT_507124, PHYSODRAFT_507594, PHYSODRAFT_508399; glucose-6-phosphate isomerase: PHYSODRAFT_285564.

Reaction sequence 2:
1. Nitrate <=> Nitrite. Nitrite + NAD+ + H2O <=> Nitrate + NADH + H+ (R00794, EC 1.7.1.1, 1.7.1.2). Catalysed by nitrate reductase (NAD(P)H): PHYSODRAFT_337236. Alternatively: Nitrite + NADP+ + H2O <=> Nitrate + NADPH + H+ (R00796, EC 1.7.1.2, 1.7.1.3). Catalysed by nitrate reductase (NAD(P)H): PHYSODRAFT_337236.
2. Nitrite <=> Ammonia. Ammonia + 3 NAD+ + 2 H2O <=> Nitrite + 3 NADH + 3 H+ (R00787, EC 1.7.1.4). Catalysed by nitrite reductase (NAD(P)H): PHYSODRAFT_317690. Alternatively: Ammonia + 3 NADP+ + 2 H2O <=> Nitrite + 3 NADPH + 3 H+ (R00789, EC 1.7.1.4). Catalysed by nitrite reductase (NAD(P)H): PHYSODRAFT_317690.

Reaction sequence 3:
1. (S)-Malate <=> Pyruvate + CO2. (S)-Malate + NADP+ <=> Pyruvate + CO2 + NADPH + H+ (R00216, EC 1.1.1.40). Catalysed by malate dehydrogenase (oxaloacetate-decarboxylating)(NADP+): PHYSODRAFT_314431, PHYSODRAFT_559636.
2. Pyruvate <=> Phosphoenolpyruvate. ATP + Pyruvate + Orthophosphate <=> AMP + Phosphoenolpyruvate + Diphosphate (R00206, EC 2.7.9.1). Catalysed by pyruvate, orthophosphate dikinase: PHYSODRAFT_343277, PHYSODRAFT_473609, PHYSODRAFT_477009, PHYSODRAFT_477481, PHYSODRAFT_552258.

Reaction sequence 4 (genes listed for only part of it):
1. CO2 + D-Ribulose 1,5-bisphosphate <=> 3-Phospho-D-glycerate. Reaction R00024. No gene is listed for this step.
2. 3-Phospho-D-glycerate <=> 3-Phospho-D-glyceroyl phosphate. ATP + 3-Phospho-D-glycerate <=> ADP + 3-Phospho-D-glyceroyl phosphate (R01512, EC 2.7.2.3). Catalysed by phosphoglycerate kinase: PHYSODRAFT_355963, PHYSODRAFT_560711.
3. 3-Phospho-D-glyceroyl phosphate <=> D-Glyceraldehyde 3-phosphate. D-Glyceraldehyde 3-phosphate + Orthophosphate + NAD+ <=> 3-Phospho-D-glyceroyl phosphate + NADH + H+ (R01061, EC 1.2.1.12). Catalysed by glyceraldehyde 3-phosphate dehydrogenase (phosphorylating): PHYSODRAFT_285407, PHYSODRAFT_285408, PHYSODRAFT_285579, PHYSODRAFT_329236, PHYSODRAFT_354375, PHYSODRAFT_557387.
4. D-Glyceraldehyde 3-phosphate <=> Glycerone phosphate (R01015, EC 5.3.1.1). Catalysed by triosephosphate isomerase (TIM): PHYSODRAFT_285741.
5. D-Glyceraldehyde 3-phosphate + Glycerone phosphate <=> D-Fructose 1,6-bisphosphate. Reaction R01068. No gene is listed for this step.
6. D-Fructose 1,6-bisphosphate <=> D-Fructose 6-phosphate. D-Fructose 1,6-bisphosphate + H2O <=> D-Fructose 6-phosphate + Orthophosphate (R00762, EC 3.1.3.11). Catalysed by fructose-1,6-bisphosphatase I: PHYSODRAFT_329369, PHYSODRAFT_354389.
7. D-Fructose 6-phosphate + D-Glyceraldehyde 3-phosphate <=> D-Erythrose 4-phosphate + D-Xylulose 5-phosphate. Reaction R01067 (PHYSODRAFT_259407), as in step 8 of reaction sequence 1.
8. D-Erythrose 4-phosphate + Glycerone phosphate <=> Sedoheptulose 1,7-bisphosphate. Reaction R01829. No gene is listed for this step.
9. From the product of step 7: D-Erythrose 4-phosphate + D-Fructose 6-phosphate <=> Sedoheptulose 7-phosphate + D-Glyceraldehyde 3-phosphate. Reaction R08575 (PHYSODRAFT_295949), as in step 7 of reaction sequence 1.
10. From the product of step 8: Sedoheptulose 1,7-bisphosphate <=> Sedoheptulose 7-phosphate. Reaction R01845. No gene is listed for this step.
11. Sedoheptulose 7-phosphate + D-Glyceraldehyde 3-phosphate <=> D-Ribose 5-phosphate + D-Xylulose 5-phosphate. Reaction R01641 (PHYSODRAFT_259407), as in step 6 of reaction sequence 1.
12. D-Ribose 5-phosphate <=> D-Ribulose 5-phosphate. Reaction R01056 (PHYSODRAFT_532575), as in step 5 of reaction sequence 1.
13. From the product of step 11: D-Xylulose 5-phosphate <=> D-Ribulose 5-phosphate. Reaction R01529 (PHYSODRAFT_251615, PHYSODRAFT_251616, PHYSODRAFT_341998), as in step 4 of reaction sequence 1.
14. D-Ribulose 5-phosphate <=> D-Ribulose 1,5-bisphosphate. Reaction R01523. No gene is listed for this step.

Reaction sequence 5 (genes listed for only part of it):
1. Phosphoenolpyruvate <=> Oxaloacetate. Reaction R00345. No gene is listed for this step.
2. Oxaloacetate <=> L-Aspartate. L-Aspartate + 2-Oxoglutarate <=> Oxaloacetate + L-Glutamate (R00355, EC 2.6.1.1). Catalysed by aspartate aminotransferase, mitochondrial: PHYSODRAFT_284595.
3. L-Aspartate <=> Oxaloacetate. Reaction R00355 (PHYSODRAFT_284595), as in step 2 of reaction sequence 5.
4. Oxaloacetate <=> (S)-Malate. (S)-Malate + NAD+ <=> Oxaloacetate + NADH + H+ (R00342, EC 1.1.1.37). Catalysed by malate dehydrogenase: PHYSODRAFT_358973; malate dehydrogenase: PHYSODRAFT_286325.
5. (S)-Malate <=> Pyruvate. Reaction R00214. No gene is listed for this step.
6. Pyruvate <=> L-Alanine. L-Alanine + 2-Oxoglutarate <=> Pyruvate + L-Glutamate (R00258, EC 2.6.1.2). Catalysed by alanine transaminase: PHYSODRAFT_476244, PHYSODRAFT_477603.
7. L-Alanine <=> Pyruvate. Reaction R00258 (PHYSODRAFT_476244, PHYSODRAFT_477603), as in step 6 of reaction sequence 5.
8. Pyruvate <=> Phosphoenolpyruvate. Reaction R00206 (PHYSODRAFT_343277, PHYSODRAFT_473609, PHYSODRAFT_477009, PHYSODRAFT_477481, PHYSODRAFT_552258), as in step 2 of reaction sequence 3.

Further reactions:
Acetyl-CoA <=> Malonyl-CoA. ATP + Acetyl-CoA + HCO3- <=> ADP + Orthophosphate + Malonyl-CoA (R00742, EC 6.4.1.2). Catalysed by acetyl-CoA carboxylase / biotin carboxylase 1: PHYSODRAFT_254604.
3-Hydroxypropionyl-CoA <=> Propenoyl-CoA. 3-Hydroxypropionyl-CoA <=> Propenoyl-CoA + H2O (R03045, EC 4.2.1.17). Catalysed by enoyl-CoA hydratase: PHYSODRAFT_285389; enoyl-CoA hydratase / long-chain 3-hydroxyacyl-CoA dehydrogenase: PHYSODRAFT_355849.
Propanoyl-CoA <=> (S)-Methylmalonyl-CoA. ATP + Propanoyl-CoA + HCO3- <=> ADP + Orthophosphate + (S)-Methylmalonyl-CoA (R01859, EC 6.4.1.3). Catalysed by propionyl-CoA carboxylase alpha subunit: PHYSODRAFT_352373; propionyl-CoA carboxylase beta subunit: PHYSODRAFT_353994.
(R)-Methylmalonyl-CoA <=> Succinyl-CoA (R00833, EC 5.4.99.2). Catalysed by methylmalonyl-CoA mutase: PHYSODRAFT_542262.
Succinate <=> Fumarate. Quinone + Succinate <=> Hydroquinone + Fumarate (R02164, EC 1.3.5.1). Catalysed by succinate dehydrogenase (ubiquinone) flavoprotein subunit: PHYSODRAFT_248886; succinate dehydrogenase (ubiquinone) iron-sulfur subunit: PHYSODRAFT_353902; succinate dehydrogenase (ubiquinone) membrane anchor subunit: PHYSODRAFT_285034.
Fumarate <=> (S)-Malate. (S)-Malate <=> Fumarate + H2O (R01082, EC 4.2.1.2). Catalysed by fumarate hydratase, class II: PHYSODRAFT_564447.
Crotonoyl-CoA <=> (S)-3-Hydroxybutanoyl-CoA. (S)-3-Hydroxybutanoyl-CoA <=> Crotonoyl-CoA + H2O (R03026, EC 4.2.1.17). Catalysed by enoyl-CoA hydratase: PHYSODRAFT_285389; enoyl-CoA hydratase / long-chain 3-hydroxyacyl-CoA dehydrogenase: PHYSODRAFT_355849.
(S)-3-Hydroxybutanoyl-CoA <=> Acetoacetyl-CoA. (S)-3-Hydroxybutanoyl-CoA + NAD+ <=> Acetoacetyl-CoA + NADH + H+ (R01975, EC 1.1.1.35). Catalysed by 3-hydroxyacyl-CoA dehydrogenase: PHYSODRAFT_565338.
Acetoacetyl-CoA <=> Acetyl-CoA. 2 Acetyl-CoA <=> CoA + Acetoacetyl-CoA (R00238, EC 2.3.1.9). Catalysed by acetyl-CoA C-acetyltransferase: PHYSODRAFT_557251.
Pyruvate <=> Oxaloacetate. ATP + Pyruvate + HCO3- <=> ADP + Orthophosphate + Oxaloacetate (R00344, EC 6.4.1.1). Catalysed by pyruvate carboxylase: PHYSODRAFT_523127.
2-Oxoglutarate <=> Isocitrate. Isocitrate + NADP+ <=> 2-Oxoglutarate + CO2 + NADPH + H+ (R00267, EC 1.1.1.42). Catalysed by isocitrate dehydrogenase: PHYSODRAFT_354100, PHYSODRAFT_507404.
Isocitrate <=> cis-Aconitate. Isocitrate <=> cis-Aconitate + H2O (R01900, EC 4.2.1.3). Catalysed by aconitate hydratase: PHYSODRAFT_293395.
cis-Aconitate <=> Citrate. Citrate <=> cis-Aconitate + H2O (R01325, EC 4.2.1.3). Catalysed by aconitate hydratase: PHYSODRAFT_293395.
Citrate <=> Acetyl-CoA. ATP + Citrate + CoA <=> ADP + Orthophosphate + Acetyl-CoA + Oxaloacetate (R00352, EC 2.3.3.8). Catalysed by ATP citrate (pro-S)-lyase: PHYSODRAFT_549026.
(Z)-But-1-ene-1,2,4-tricarboxylate <=> Homoisocitrate. Homoisocitrate <=> (Z)-But-1-ene-1,2,4-tricarboxylate + H2O (R04371, EC 4.2.1.36). Catalysed by homoaconitate hydratase: PHYSODRAFT_562967.
Oxaloacetate + Acetyl-CoA <=> Citrate. Citrate + CoA <=> Acetyl-CoA + H2O + Oxaloacetate (R00351, EC 2.3.3.1). Catalysed by citrate synthase: PHYSODRAFT_542471.
Isocitrate <=> Oxalosuccinate. Isocitrate + NADP+ <=> Oxalosuccinate + NADPH + H+ (R01899, EC 1.1.1.42). Catalysed by isocitrate dehydrogenase: PHYSODRAFT_354100, PHYSODRAFT_507404.
Oxalosuccinate <=> 2-Oxoglutarate. Oxalosuccinate <=> 2-Oxoglutarate + CO2 (R00268, EC 1.1.1.42). Catalysed by isocitrate dehydrogenase: PHYSODRAFT_354100, PHYSODRAFT_507404.
2-Oxoglutarate <=> L-Glutamate. L-Glutamate + NADP+ + H2O <=> 2-Oxoglutarate + Ammonia + NADPH + H+ (R00248, EC 1.4.1.13, 1.4.1.4). Catalysed by glutamate dehydrogenase (NADP+): PHYSODRAFT_523689; glutamate synthase (NADPH) small chain: PHYSODRAFT_545408.
Glutaryl-CoA <=> Crotonoyl-CoA. Glutaryl-CoA + Electron-transferring flavoprotein <=> Crotonoyl-CoA + Reduced electron-transferring flavoprotein + CO2 (R02488, EC 1.3.8.6). Catalysed by glutaryl-CoA dehydrogenase: PHYSODRAFT_353847.
Glycine <=> L-Serine. 5,10-Methylenetetrahydrofolate + Glycine + H2O <=> Tetrahydrofolate + L-Serine (R00945, EC 2.1.2.1). Catalysed by glycine hydroxymethyltransferase: PHYSODRAFT_354725, PHYSODRAFT_361869, PHYSODRAFT_545931.
L-Serine <=> Hydroxypyruvate. L-Serine + Glyoxylate <=> Hydroxypyruvate + Glycine (R00588, EC 2.6.1.45). Catalysed by alanine-glyoxylate transaminase / serine-glyoxylate transaminase / serine-pyruvate transaminase: PHYSODRAFT_315324.
Hydroxypyruvate <=> D-Glycerate. D-Glycerate + NAD+ <=> Hydroxypyruvate + NADH + H+ (R01388, EC 1.1.1.81). Catalysed by glyoxylate/hydroxypyruvate reductase: PHYSODRAFT_340287, PHYSODRAFT_340288.
2-Phospho-D-glycerate <=> Phosphoenolpyruvate. 2-Phospho-D-glycerate <=> Phosphoenolpyruvate + H2O (R00658, EC 4.2.1.11). Catalysed by enolase 1/2/3: PHYSODRAFT_260428, PHYSODRAFT_284295, PHYSODRAFT_358108, PHYSODRAFT_491966.
5-Carboxy-2-pentenoyl-CoA <=> (3S)-3-Hydroxyadipyl-CoA. 5-Carboxy-2-pentenoyl-CoA + H2O <=> (3S)-3-Hydroxyadipyl-CoA (R06942, EC 4.2.1.17). Catalysed by enoyl-CoA hydratase: PHYSODRAFT_285389; enoyl-CoA hydratase / long-chain 3-hydroxyacyl-CoA dehydrogenase: PHYSODRAFT_355849.
(3S)-3-Hydroxyadipyl-CoA <=> 3-Oxoadipyl-CoA. (3S)-3-Hydroxyadipyl-CoA + NAD+ <=> 3-Oxoadipyl-CoA + NADH + H+ (R06941, EC 1.1.1.35). Catalysed by 3-hydroxyacyl-CoA dehydrogenase: PHYSODRAFT_565338.
Acetate <=> Acetyl-CoA. ATP + Acetate + CoA <=> AMP + Diphosphate + Acetyl-CoA (R00235, EC 6.2.1.1). Catalysed by acetyl-CoA synthetase: PHYSODRAFT_284734, PHYSODRAFT_504885, PHYSODRAFT_507774, PHYSODRAFT_546262.
Formate + Tetrahydrofolate <=> 10-Formyltetrahydrofolate. Tetrahydrofolate + Formate + ATP <=> ADP + Orthophosphate + 10-Formyltetrahydrofolate (R00943, EC 6.3.4.3). Catalysed by formate--tetrahydrofolate ligase: PHYSODRAFT_333950.
5,10-Methylenetetrahydrofolate <=> 5-Methyltetrahydrofolate. 5-Methyltetrahydrofolate + NAD+ <=> 5,10-Methylenetetrahydrofolate + NADH + H+ (R07168, EC 1.5.1.54). Catalysed by methylenetetrahydrofolate reductase (NADH): PHYSODRAFT_503020, PHYSODRAFT_535663, PHYSODRAFT_541479.
(2R)-3-Sulfolactate <=> 3-Sulfopyruvate. (2R)-3-Sulfolactate + NAD+ <=> 3-Sulfopyruvate + NADH + H+ (R07136, EC 1.1.1.37). Catalysed by malate dehydrogenase: PHYSODRAFT_358973; malate dehydrogenase: PHYSODRAFT_286325.
L-Aspartate <=> 4-Phospho-L-aspartate. ATP + L-Aspartate <=> ADP + 4-Phospho-L-aspartate (R00480, EC 2.7.2.4). Catalysed by bifunctional aspartokinase / homoserine dehydrogenase 1: PHYSODRAFT_347295.
3-Oxopropanoate <=> Acetyl-CoA. 3-Oxopropanoate + CoA + NAD+ <=> Acetyl-CoA + CO2 + NADH + H+ (R00705, EC 1.2.1.18, 1.2.1.27). Catalysed by malonate-semialdehyde dehydrogenase (acetylating) / methylmalonate-semialdehyde dehydrogenase: PHYSODRAFT_354299.
3-Oxopropanoate <=> Acetyl-CoA. 3-Oxopropanoate + CoA + NADP+ <=> Acetyl-CoA + CO2 + NADPH + H+ (R00706, EC 1.2.1.18). Catalysed by malonate-semialdehyde dehydrogenase (acetylating) / methylmalonate-semialdehyde dehydrogenase: PHYSODRAFT_354299.
D-Fructose 6-phosphate <=> D-Fructose 1,6-bisphosphate. ATP + D-Fructose 6-phosphate <=> ADP + D-Fructose 1,6-bisphosphate (R00756, EC 2.7.1.11). Catalysed by 6-phosphofructokinase 1: PHYSODRAFT_343844.
Sulfate <=> Adenylyl sulfate. ATP + Sulfate <=> Diphosphate + Adenylyl sulfate (R00529, EC 2.7.7.4). Catalysed by 3'-phosphoadenosine 5'-phosphosulfate synthase: PHYSODRAFT_354656.
Adenylyl sulfate <=> 3'-Phosphoadenylyl sulfate. ATP + Adenylyl sulfate <=> ADP + 3'-Phosphoadenylyl sulfate (R00509, EC 2.7.1.25). Catalysed by 3'-phosphoadenosine 5'-phosphosulfate synthase: PHYSODRAFT_354656.
Sulfite <=> Hydrogen sulfide. Hydrogen sulfide + 3 NADP+ + 3 H2O <=> Sulfite + 3 NADPH + 3 H+ (R00858, EC 1.8.1.2). Catalysed by sulfite reductase (NADPH) flavoprotein alpha-component: PHYSODRAFT_552531; sulfite reductase (NADPH) hemoprotein beta-component: PHYSODRAFT_552537.
Acetaldehyde <=> Acetate. Acetaldehyde + NAD+ + H2O <=> Acetate + NADH + H+ (R00710, EC 1.2.1.3). Catalysed by aldehyde dehydrogenase (NAD+): PHYSODRAFT_256563, PHYSODRAFT_352984, PHYSODRAFT_353899, PHYSODRAFT_483906, PHYSODRAFT_501339, PHYSODRAFT_541556, PHYSODRAFT_556984; aldehyde dehydrogenase family 7 member A1: PHYSODRAFT_353879.
Ethylene oxide <=> Ethylene glycol. Ethylene oxide + H2O <=> Ethylene glycol (R05842, EC 3.3.2.10). Catalysed by soluble epoxide hydrolase / lipid-phosphate phosphatase: PHYSODRAFT_314147, PHYSODRAFT_318677, PHYSODRAFT_525117, PHYSODRAFT_558062, PHYSODRAFT_564652.
Glycolate <=> Glyoxylate. Glycolate + NADP+ <=> Glyoxylate + NADPH + H+ (R00465, EC 1.1.1.79). Catalysed by glyoxylate/hydroxypyruvate reductase: PHYSODRAFT_340287, PHYSODRAFT_340288.
Glycolate <=> Glyoxylate. Glycolate + Oxygen <=> Glyoxylate + Hydrogen peroxide (R00475, EC 1.1.3.15). Catalysed by (S)-2-hydroxy-acid oxidase: PHYSODRAFT_348294, PHYSODRAFT_528753.
Succinate <=> Succinyl-CoA. ITP + Succinate + CoA <=> IDP + Orthophosphate + Succinyl-CoA (R00727, EC 6.2.1.4). Catalysed by succinyl-CoA synthetase alpha subunit: PHYSODRAFT_557468; succinyl-CoA synthetase beta subunit: PHYSODRAFT_352366.
Fumarate + Acetoacetate <=> 4-Fumarylacetoacetate. Acetoacetate + Fumarate <=> 4-Fumarylacetoacetate + H2O (R01364, EC 3.7.1.2). Catalysed by fumarylacetoacetase: PHYSODRAFT_355326.
(S)-Malate <=> Glyoxylate. (S)-Malate + CoA <=> Acetyl-CoA + H2O + Glyoxylate (R00472, EC 2.3.3.9). Catalysed by malate synthase: PHYSODRAFT_552008.
Pyruvate <=> Phosphoenolpyruvate. ATP + Pyruvate <=> ADP + Phosphoenolpyruvate (R00200, EC 2.7.1.40). Catalysed by pyruvate kinase: PHYSODRAFT_251518, PHYSODRAFT_288739, PHYSODRAFT_288740, PHYSODRAFT_323992, PHYSODRAFT_341872, PHYSODRAFT_467666, PHYSODRAFT_525100, PHYSODRAFT_549920, PHYSODRAFT_560503.
Pyruvate <=> Acetyl-CoA. Pyruvate + CoA + NAD+ <=> Acetyl-CoA + CO2 + NADH + H+ (R00209, EC 1.2.1.104). Catalysed by pyruvate dehydrogenase E1 component subunit alpha: PHYSODRAFT_353479; pyruvate dehydrogenase E1 component subunit beta: PHYSODRAFT_284579; dihydrolipoyl dehydrogenase: PHYSODRAFT_556052; pyruvate dehydrogenase E2 component (dihydrolipoyllysine-residue acetyltransferase): PHYSODRAFT_317375, PHYSODRAFT_562723.
L-Glutamate <=> L-Glutamine. 2 L-Glutamate + NADP+ <=> L-Glutamine + 2-Oxoglutarate + NADPH + H+ (R00114, EC 1.4.1.13). Catalysed by glutamate synthase (NADPH) small chain: PHYSODRAFT_545408.
L-Glutamate <=> 2-Oxoglutarate. L-Glutamate + NAD+ + H2O <=> 2-Oxoglutarate + Ammonia + NADH + H+ (R00243, EC 1.4.1.2). Catalysed by glutamate dehydrogenase: PHYSODRAFT_541826, PHYSODRAFT_548626, PHYSODRAFT_564655.
2-Oxoglutarate <=> Succinyl-CoA. 2-Oxoglutarate + CoA + NAD+ <=> Succinyl-CoA + CO2 + NADH + H+ (R08549, EC 1.2.1.105). Catalysed by 2-oxoglutarate dehydrogenase E1 component: PHYSODRAFT_347669, PHYSODRAFT_477094; dihydrolipoyl dehydrogenase: PHYSODRAFT_556052; 2-oxoglutarate dehydrogenase E2 component (dihydrolipoamide succinyltransferase): PHYSODRAFT_301304, PHYSODRAFT_540021.

Name of this pathway: Microbial metabolism in diverse environments - Phytophthora sojae
KEGG pathway psoj01120
Class: Pathway map
